One subsystem of AGORA2 Enterococcus faecium 1231501, a genome-scale metabolic model of Enterococcus faecium 1231501, version 2.01: 5 reactions and 9 genes.

1. Ferroxidase, EC 1.16.3.1
   4 Fe2+ + 4 H+ + O2 → 4 Fe3+ + 2 H2O  (cytosol)
   Genes: EFRG_RS17730 or EFRG_RS17965 or EFRG_RS16915

2. GTP diphosphokinase, EC 2.7.6.5
   ATP + GTP → AMP + Guanosine 3-diphosphate 5-triphosphate + H+  (cytosol)
   Genes: EFRG_RS13970 or (EFRG_RS14075 or yjbM [WP_002289848.1] or E6A31_RS11775 [WP_002289096.1])

3. Riboflavin Kinase, EC 2.7.1.26
   ATP + Riboflavin → ADP + FMN + H+  (cytosol)
   Genes: EFRG_RS09090 and EFRG_RS09090

4. FMN Adenylyltransferase, EC 2.7.7.2
   ATP + FMN + H+ → FAD + Diphosphate  (cytosol)
   Genes: EFRG_RS09090 and EFRG_RS09090

5. FMN reductase, EC 1.5.1.29
   FMN + H+ + NADH → Reduced FMN + NAD+  (cytosol)
   Genes: WP_002306271.1

Subsystem: Vitamin B2 metabolism